The Consensus Genome-Scale Metabolic Model of Yeast (hongzhonglu/digital_cell_course): Tryptophan metabolism
Organism: Saccharomyces cerevisiae S288C
12 reactions and 12 genes.

- H2O + indol-3-ylacetaldehyde + NAD -> 2 H+ + indole-3-acetate + NADH in the mitochondrion. aldehyde dehydrogenase (indole-3-acetaldehyde, NAD) (EC 1.2.1.5), encoded by ALD4.
- H2O + indol-3-ylacetaldehyde + NADP(+) -> 2 H+ + indole-3-acetate + NADPH in the mitochondrion. aldehyde dehydrogenase (indole-3-acetaldehyde, NADP) (EC 1.2.1.5), encoded by ALD5 or ALD4. PMID 9675847.
- H+ + indole-3-pyruvate -> CO2 + indol-3-ylacetaldehyde in the cytoplasm. indole-3-pyruvate decarboxylase (EC 4.1.1.-, 4.1.1.1, 4.1.1.43, 4.1.1.74), encoded by PDC6 or PDC1 or PDC5. PMID 12902239.
- H2O + indol-3-ylacetaldehyde + NADP(+) -> 2 H+ + indole-3-acetate + NADPH in the cytoplasm. aldehyde dehydrogenase (indole-3-acetaldehyde, NADP) (EC 1.2.1.4), encoded by ALD6.
- L-tryptophan + oxygen -> N-formyl-L-kynurenine in the cytoplasm. L-tryptophan:oxygen 2,3-oxidoreductase (decyclizing) (EC 1.13.11.52), encoded by BNA2. PMID 12062417.
- H2O + N-formyl-L-kynurenine -> formate + H+ + L-kynurenine in the cytoplasm. N-formyl-L-kynurenine amidohydrolase (EC 3.5.1.9), encoded by BNA7. PMID 18205391.
- H+ + L-kynurenine + NADPH + oxygen -> 3-hydroxy-L-kynurenine + H2O + NADP(+) in the cytoplasm. kynurenine 3-monooxygenase (EC 1.14.13.9), encoded by BNA4. PMID 12062417.
- 3-hydroxy-L-kynurenine + H2O -> 3-hydroxyanthranilate + H+ + L-alanine in the cytoplasm. 3-hydroxy-L-kynurenine hydrolase (EC 3.7.1.3), encoded by BNA5. model.S(601,40) curated (PR #222)
- 3-hydroxyanthranilate + oxygen -> 2-amino-3-carboxymuconate-6-semialdehyde in the cytoplasm. 3-hydroxyanthranilate 3,4-dioxygenase (EC 1.13.11.6), encoded by BNA1. PMID 9539135. KEGG ID curated (PR #220) | model.S(601,42) curated (PR #222)
- 2-amino-3-carboxymuconate-6-semialdehyde -> H+ + H2O + quinolinate in the cytoplasm. spontaneous 2-amino-3-carboxymuconate-6-semialdehyde to quinolinate, no gene assigned. PMID 18205391. model.S(601,849) curated (PR #222)
- 10-formyl-THF + L-tyrosine -> H+ + N-formyl-L-tyrosine + THF in the cytoplasm. L-tyrosine N-formyltransferase, encoded by DIT1. PMID 8706696.
- 2 H+ + NADPH + kynurenic acid -> H2O + NADP(+) + quinaldic acid in the cytoplasm. spontaneous kynurenic acid to quinaldic acid, no gene assigned. PMID 18205391. MetaNetX ID curated (PR #220) | KEGG ID curated (PR #220) | model.S(951,848) curated (PR #222) | model.S(955,848) curated (PR #222) | model.S(610,848) curated (PR #222) | model.S(601,848) curated (PR #222)

Genes: BNA5, BNA1, ALD4, ALD6, ALD5, PDC6, PDC1, PDC5, BNA4, BNA2, DIT1, BNA7